Bacillus subtilis subsp. subtilis str. 168 SEED model (ModelSEED/ProjectNotebooks): Cysteine and methionine metabolism
Organism: Bacillus subtilis subsp. subtilis str. 168
23 reactions and 18 genes.
The model file names no subsystems; reactions are grouped by the subsystem or pathway that their identifiers have in BiGG, VMH, KEGG or MetaCyc, so a group may be only a fragment of its pathway.

- H2O + N-Formyl-L-methionine => Formate + L-Methionine in the cytosol. N-Formyl-L-methionine amidohydrolase (EC 3.5.1.31), encoded by peg.1574.
- H2O + ATP + L-Methionine => Phosphate + PPi + S-Adenosyl-L-methionine in the cytosol. ATP:L-methione S-adenosyltransferase (EC 2.5.1.6), encoded by peg.3058.
- S-Adenosyl-L-methionine + H+ <=> CO2 + S-Adenosylmethioninamine in the cytosol. S-Adenosyl-L-methionine carboxy-lyase (EC 4.1.1.50), encoded by peg.2904.
- Putrescine + S-Adenosylmethioninamine => H+ + 5-Methylthioadenosine + Spermidine in the cytosol. S-Adenosylmethioninamine:putrescine 3-aminopropyltransferase (EC 2.5.1.16), encoded by peg.3756.
- H2O + 5-Methylthioadenosine => Adenine + 5-Methylthio-D-ribose in the cytosol. Methylthioadenosine methylthioribohydrolase (EC 3.2.2.9), encoded by peg.2730.
- ATP + 5-Methylthio-D-ribose => ADP + methylthioribose-1-phosphate in the cytosol. ATP:S5-methyl-5-thio-D-ribose 1-phosphotransferase (EC 2.7.1.100), encoded by peg.1358.
- methylthioribose-1-phosphate <=> methylthioribulose-1-phosphate in the cytosol. 5-Methylthio-5-deoxy-D-ribose-1-phosphate ketol-isomerase (EC 5.3.1.23), encoded by peg.1357.
- methylthioribulose-1-phosphate => H2O + 2,3-diketo5-methylthio-1-phosphopentane in the cytosol. S-Methyl-5-thio-D-ribulose-1-phosphate hydro-lyase (EC 4.2.1.109), encoded by peg.1363.
- 2,3-diketo5-methylthio-1-phosphopentane <=> H+ + 2-Hydroxy-3-keto-5-methylthiopentenyl-1-phosphate in the cytosol. 2,3-diketo-5-methylthiopentyl-1-phosphate enolase (EC 3.1.3.77), encoded by peg.1361.
- H2O + 2-Hydroxy-3-keto-5-methylthiopentenyl-1-phosphate => Phosphate + H+ + 1,2-dihydroxy-3-keto-5-methylthiopentene in the cytosol. 2-hydroxy-3-keto-5-methylthiopentenyl-1-phosphate phophatase (EC 3.1.3.77), encoded by peg.1362.
- O2 + 1,2-dihydroxy-3-keto-5-methylthiopentene => Formate + H+ + 4-methylthio 2-oxobutyrate in the cytosol. 1,2-dihydroxy-5-(methylthio)pent-1-en-3-one:oxygen oxidoreductase (EC 1.13.11.54), encoded by peg.1364.
- O2 + 1,2-dihydroxy-3-keto-5-methylthiopentene => Formate + CO + 3-Methylthiopropionate in the cytosol. 1,2-dihydroxy-5-(methylthio)pent-1-en-3-one:oxygen oxidoreductase (EC 1.13.11.53), encoded by peg.1364.
- Spermidine + S-Adenosylmethioninamine => H+ + 5-Methylthioadenosine + Spermine in the cytosol. S-Adenosylmethioninamine:putrescine 3-aminopropyltransferase (EC 2.5.1.16), encoded by peg.3756.
- Succinyl-CoA + L-Homoserine <=> CoA + O-Succinyl-L-homoserine in the cytosol. Succinyl-CoA:L-homoserine O-succinyltransferase (EC 2.3.1.46), encoded by peg.2197.
- H2S + O-Succinyl-L-homoserine => Succinate + H+ + Homocysteine in the cytosol. O-Succinyl-L-homoserine succinate-lyase (adding cysteine) (EC 2.5.1.48), encoded by peg.1188.
- Homocysteine + 5-Methyltetrahydrofolate => L-Methionine + Tetrahydrofolate in the cytosol. 5-Methyltetrahydrofolate:L-homocysteine S-methyltransferase (EC 2.1.1.13), encoded by peg.1320.
- H2O + O-Succinyl-L-homoserine => NH3 + Succinate + H+ + 2-Oxobutyrate in the cytosol. O-Succinyl-L-homoserine succinate-lyase (adding cysteine) (EC 2.5.1.48), encoded by peg.1188.
- L-Methionine S-oxide + trdrd => H2O + L-Methionine + trdox in the cytosol. L-methionine:oxidized-thioredoxin S-oxidoreductase (EC 1.8.4.13), encoded by peg.2175.
- Acetyl-CoA + L-Serine <=> CoA + O-Acetyl-L-serine in the cytosol. serine O-acetyltransferase (EC 2.3.1.30), encoded by peg.93.
- H2S + O-Acetyl-L-serine => Acetate + H+ + L-Cysteine in the cytosol. O3-Acetyl-L-serine acetate-lyase (adding hydrogen sulfide) (EC 2.5.1.47), encoded by peg.73.
- H2O + L-Cysteine => NH3 + Pyruvate + H2S in the cytosol. L-Cysteine L-homocysteine-lyase (deaminating) (EC 4.4.1.1), encoded by peg.2728.
- H2S2O3 + O-Acetyl-L-serine => Acetate + S-sulfocysteine in the cytosol. O3-Acetyl-L-serine acetate-lyase (adding hydrogen sulfide) (EC 2.5.1.47), encoded by (peg.73) or (peg.1188).
- H2O + S-Adenosyl-homocysteine => Adenine + S-Ribosylhomocysteine in the cytosol. S-Adenosyl-L-homocysteine homocysteinylribohydrolase (EC 3.2.2.9), encoded by peg.2730.

Genes: peg.2904, peg.73, peg.1364, peg.1361, peg.1574, peg.1362, peg.2197, peg.1363, peg.3058, peg.1320, peg.2175, peg.2730, peg.1357, peg.1358, peg.93, peg.1188, peg.3756, peg.2728